One subsystem of irreversible_cochliobolus_maize_leaf_community (niazchebuet/mazie_CH), a genome-scale metabolic model of an organism or community that the file does not name: 4 reactions and 8 genes.
The model file names no subsystems; reactions are grouped by the subsystem or pathway that their identifiers have in BiGG, VMH, KEGG or MetaCyc, so a group may be only a fragment of its pathway.

- 2 1-O-Sinapoyl-Beta-D-Glucose => 1,2-Bis-O-Sinapoyl-Beta-D-Glucoside + Alpha-Glucose in the cytosol. 1-O-sinapoyl-beta-D-glucose 1-O-sinapoyl-beta-D-glucose 1-O-sinapoyltransferase|1-O-(4-hydroxy-3,5-dimethoxycinnamoyl)-beta-D-glucoside 1-O-(4-hydroxy-3,5-dimethoxycinnamoyl-beta-D-glucoside 1-O-sinapoyltransferase (fwd), encoded by GRMZM2G075676 or GRMZM2G471269 or GRMZM2G075676 or AC216264.3_FGP001 or GRMZM2G075676 or GRMZM2G104484 or GRMZM2G075676 or GRMZM2G408038 or GRMZM2G075676 or GRMZM2G011784 or GRMZM2G075676 or GRMZM2G347743 or GRMZM2G075676 or GRMZM2G179528 or GRMZM2G471269 or AC216264.3_FGP001 or GRMZM2G471269 or GRMZM2G104484 or GRMZM2G471269 or GRMZM2G408038 or GRMZM2G471269 or GRMZM2G011784 or GRMZM2G471269 or GRMZM2G347743 or GRMZM2G471269 or GRMZM2G179528 or AC216264.3_FGP001 or GRMZM2G104484 or AC216264.3_FGP001 or GRMZM2G408038 or AC216264.3_FGP001 or GRMZM2G011784 or AC216264.3_FGP001 or GRMZM2G347743 or AC216264.3_FGP001 or GRMZM2G179528 or GRMZM2G104484 or GRMZM2G408038 or GRMZM2G104484 or GRMZM2G011784 or GRMZM2G104484 or GRMZM2G347743 or GRMZM2G104484 or GRMZM2G179528 or GRMZM2G408038 or GRMZM2G011784 or GRMZM2G408038 or GRMZM2G347743 or GRMZM2G408038 or GRMZM2G179528 or GRMZM2G011784 or GRMZM2G347743 or GRMZM2G011784 or GRMZM2G179528 or GRMZM2G347743 or GRMZM2G179528.
- 1,2-Bis-O-Sinapoyl-Beta-D-Glucoside + Alpha-Glucose => 2 1-O-Sinapoyl-Beta-D-Glucose in the cytosol. 1-O-sinapoyl-beta-D-glucose 1-O-sinapoyl-beta-D-glucose 1-O-sinapoyltransferase|1-O-(4-hydroxy-3,5-dimethoxycinnamoyl)-beta-D-glucoside 1-O-(4-hydroxy-3,5-dimethoxycinnamoyl-beta-D-glucoside 1-O-sinapoyltransferase (rev), encoded by GRMZM2G075676 or GRMZM2G471269 or GRMZM2G075676 or AC216264.3_FGP001 or GRMZM2G075676 or GRMZM2G104484 or GRMZM2G075676 or GRMZM2G408038 or GRMZM2G075676 or GRMZM2G011784 or GRMZM2G075676 or GRMZM2G347743 or GRMZM2G075676 or GRMZM2G179528 or GRMZM2G471269 or AC216264.3_FGP001 or GRMZM2G471269 or GRMZM2G104484 or GRMZM2G471269 or GRMZM2G408038 or GRMZM2G471269 or GRMZM2G011784 or GRMZM2G471269 or GRMZM2G347743 or GRMZM2G471269 or GRMZM2G179528 or AC216264.3_FGP001 or GRMZM2G104484 or AC216264.3_FGP001 or GRMZM2G408038 or AC216264.3_FGP001 or GRMZM2G011784 or AC216264.3_FGP001 or GRMZM2G347743 or AC216264.3_FGP001 or GRMZM2G179528 or GRMZM2G104484 or GRMZM2G408038 or GRMZM2G104484 or GRMZM2G011784 or GRMZM2G104484 or GRMZM2G347743 or GRMZM2G104484 or GRMZM2G179528 or GRMZM2G408038 or GRMZM2G011784 or GRMZM2G408038 or GRMZM2G347743 or GRMZM2G408038 or GRMZM2G179528 or GRMZM2G011784 or GRMZM2G347743 or GRMZM2G011784 or GRMZM2G179528 or GRMZM2G347743 or GRMZM2G179528.
- 2 1-O-Sinapoyl-Beta-D-Glucose => 1,2-Bis-O-Sinapoyl-Beta-D-Glucoside + Alpha-Glucose in the d. 1-O-sinapoyl-beta-D-glucose 1-O-sinapoyl-beta-D-glucose 1-O-sinapoyltransferase|1-O-(4-hydroxy-3,5-dimethoxycinnamoyl)-beta-D-glucoside 1-O-(4-hydroxy-3,5-dimethoxycinnamoyl-beta-D-glucoside 1-O-sinapoyltransferase (fwd), encoded by GRMZM2G075676 or GRMZM2G471269 or GRMZM2G075676 or AC216264.3_FGP001 or GRMZM2G075676 or GRMZM2G104484 or GRMZM2G075676 or GRMZM2G408038 or GRMZM2G075676 or GRMZM2G011784 or GRMZM2G075676 or GRMZM2G347743 or GRMZM2G075676 or GRMZM2G179528 or GRMZM2G471269 or AC216264.3_FGP001 or GRMZM2G471269 or GRMZM2G104484 or GRMZM2G471269 or GRMZM2G408038 or GRMZM2G471269 or GRMZM2G011784 or GRMZM2G471269 or GRMZM2G347743 or GRMZM2G471269 or GRMZM2G179528 or AC216264.3_FGP001 or GRMZM2G104484 or AC216264.3_FGP001 or GRMZM2G408038 or AC216264.3_FGP001 or GRMZM2G011784 or AC216264.3_FGP001 or GRMZM2G347743 or AC216264.3_FGP001 or GRMZM2G179528 or GRMZM2G104484 or GRMZM2G408038 or GRMZM2G104484 or GRMZM2G011784 or GRMZM2G104484 or GRMZM2G347743 or GRMZM2G104484 or GRMZM2G179528 or GRMZM2G408038 or GRMZM2G011784 or GRMZM2G408038 or GRMZM2G347743 or GRMZM2G408038 or GRMZM2G179528 or GRMZM2G011784 or GRMZM2G347743 or GRMZM2G011784 or GRMZM2G179528 or GRMZM2G347743 or GRMZM2G179528.
- 1,2-Bis-O-Sinapoyl-Beta-D-Glucoside + Alpha-Glucose => 2 1-O-Sinapoyl-Beta-D-Glucose in the d. 1-O-sinapoyl-beta-D-glucose 1-O-sinapoyl-beta-D-glucose 1-O-sinapoyltransferase|1-O-(4-hydroxy-3,5-dimethoxycinnamoyl)-beta-D-glucoside 1-O-(4-hydroxy-3,5-dimethoxycinnamoyl-beta-D-glucoside 1-O-sinapoyltransferase (rev), encoded by GRMZM2G075676 or GRMZM2G471269 or GRMZM2G075676 or AC216264.3_FGP001 or GRMZM2G075676 or GRMZM2G104484 or GRMZM2G075676 or GRMZM2G408038 or GRMZM2G075676 or GRMZM2G011784 or GRMZM2G075676 or GRMZM2G347743 or GRMZM2G075676 or GRMZM2G179528 or GRMZM2G471269 or AC216264.3_FGP001 or GRMZM2G471269 or GRMZM2G104484 or GRMZM2G471269 or GRMZM2G408038 or GRMZM2G471269 or GRMZM2G011784 or GRMZM2G471269 or GRMZM2G347743 or GRMZM2G471269 or GRMZM2G179528 or AC216264.3_FGP001 or GRMZM2G104484 or AC216264.3_FGP001 or GRMZM2G408038 or AC216264.3_FGP001 or GRMZM2G011784 or AC216264.3_FGP001 or GRMZM2G347743 or AC216264.3_FGP001 or GRMZM2G179528 or GRMZM2G104484 or GRMZM2G408038 or GRMZM2G104484 or GRMZM2G011784 or GRMZM2G104484 or GRMZM2G347743 or GRMZM2G104484 or GRMZM2G179528 or GRMZM2G408038 or GRMZM2G011784 or GRMZM2G408038 or GRMZM2G347743 or GRMZM2G408038 or GRMZM2G179528 or GRMZM2G011784 or GRMZM2G347743 or GRMZM2G011784 or GRMZM2G179528 or GRMZM2G347743 or GRMZM2G179528.

Genes: GRMZM2G075676, GRMZM2G471269, AC216264.3_FGP001, GRMZM2G104484, GRMZM2G408038, GRMZM2G011784, GRMZM2G347743, GRMZM2G179528

Subsystem: sinapate ester biosynthesis